AGORA2 Enterococcus faecium E1574: genome-scale metabolic model of Enterococcus faecium E1574 (version 2.01)
AGORA2 reconstructs the metabolism of human-associated microbes: drafts from KBase/ModelSEED refined with the DEMETER pipeline (Heinken et al. 2023, PMID 36658342).

The model has 1078 reactions, 953 metabolites and 771 genes. Metabolites by compartment: cytosol 803, extracellular space 150.

Subsystems (reactions, genes):
- Exchange/demand reaction: 163, 115
- Transport, extracellular: 158, 199
- Glycerophospholipid metabolism: 112, 21
- Fatty acid synthesis: 101, 6
- Cell wall biosynthesis: 57, 27
- Nucleotide interconversion: 57, 33
- Glycolysis/gluconeogenesis: 29, 42
- Pentose phosphate pathway: 24, 24
- Pyrimidine synthesis: 22, 16
- Ubiquinone and other terpenoid-quinone biosynthesis: 19, 2
- Pyruvate metabolism: 18, 19
- Peptide metabolism: 18, 3
- Arginine and proline metabolism: 13, 16
- Methionine and cysteine metabolism: 12, 19
- Terpenoid backbone biosynthesis: 12, 4
- Fructose and mannose metabolism: 12, 13
- Pentose and glucuronate interconversions: 11, 12
- Aminosugar metabolism: 11, 11
- Purine synthesis: 11, 12
- Phenylalanine metabolism: 11, 14
- Folate metabolism: 11, 12
- Galactose metabolism: 10, 9
- NAD metabolism: 10, 8
- CoA synthesis: 9, 9
- Starch and sucrose metabolism: 9, 11
- Glycine, serine, alanine, and threonine metabolism: 8, 8
- Lysine metabolism: 7, 6
- Purine catabolism: 7, 6
- Valine, leucine, and isoleucine metabolism: 7, 4
- Plant polysaccharide degradation: 7, 3
- Pyrimidine catabolism: 7, 6
- Citric acid cycle: 7, 6
- Tyrosine metabolism: 6, 9
- Vitamin B12 metabolism: 6, 0
- Alanine and aspartate metabolism: 6, 8
- Reactions with no subsystem: 6, 6
- Glutamate metabolism: 5, 5
- Squalene and cholesterol synthesis: 5, 5
- Thiamine metabolism: 5, 6
- Propanoate metabolism: 4, 4
- Nucleotide salvage pathway: 4, 5
- Glutathione metabolism: 4, 5
- Drug metabolism: 4, 2
- Cholesterol metabolism: 4, 4
- Vitamin B6 metabolism: 4, 5
- Vitamin B2 metabolism: 4, 7
- Bile acid metabolism: 4, 3
- Glyoxylate and dicarboxylate metabolism: 3, 2
- Inositol phosphate metabolism: 3, 1
- ROS detoxification: 3, 3
- Benzoate degradation: 2, 2
- Butanoate metabolism: 2, 1
- Fatty acid oxidation: 2, 4
- Nucleotide sugar metabolism: 2, 2
- Urea cycle: 2, 1
- Others: 2, 5
- Phosphonate and phosphinate metabolism: 1, 1
- Ascorbate and aldarate metabolism: 1, 1
- Biotin metabolism: 1, 3
- Heme synthesis: 1, 1
- Heparan sulfate degradation: 1, 2
- tRNA Charging: 1, 1
- Miscellaneous: 1, 0
- Histidine metabolism: 1, 1
- Selenoamino acid metabolism: 1, 1
- Biosynthesis of siderophore group nonribosomal peptides: 1, 2
- Aminophosphonate metabolism: 1, 2
- Oxidative phosphorylation: 1, 1
- Lipoate metabolism: 1, 1
- Lipopolysaccharide biosynthesis: 1, 1
- Sulfur metabolism: 1, 2
- Unassigned: 1, 3